One subsystem of AGORA2 Escherichia coli KTE34, a genome-scale metabolic model of Escherichia coli KTE34, version 2.01: 5 reactions and 6 genes.

1. Propanoate:CoA ligase (AMP-forming) irreversible
   ATP + proton + Propionate → Propinol adenylate + Diphosphate  (cytosol)
   Genes: WP_000078239.1 or WEY_RS22460

2. Propinol Adenylate:Coa Ligase (AMP-Forming) Ec:6.2.1.17 Ec:6.2.1.1
   Propinol adenylate + Coenzyme A ⇌ AMP + proton + Propanoyl-CoA  (cytosol)
   Genes: WP_000078239.1 or WEY_RS22460
   MetaNetX MNXR5630

3. ATP:(R)-Glycerate 3-Phosphotransferase Ec:2.7.1.31
   ATP + D-glycerate → 3-Phospho-D-glycerate + ADP + proton  (cytosol)
   Genes: WEY_RS14550 or WP_000789751.1 or WEY_RS08205
   MetaNetX MNXR2756

4. Isocitrate:NADP+ Oxidoreductase (Decarboxylating) Ec:1.1.1.42
   Isocitrate + Nicotinamide adenine dinucleotide phosphate ⇌ oxalatosuccinate(3-) + proton + Nicotinamide adenine dinucleotide phosphate - reduced  (cytosol)
   Genes: WEY_RS11030
   KEGG R01899; MetaNetX MNXR105340

5. Oxalosuccinate:NADP+ Oxidoreductase (Decarboxylating) Ec:1.1.1.42
   oxalatosuccinate(3-) + proton → 2-Oxoglutarate + Carbon dioxide  (cytosol)
   Genes: WEY_RS11030
   KEGG R00268; MetaNetX MNXR105305

Subsystem: Unassigned